Primary bile acid biosynthesis in Latilactobacillus sakei subsp. carnosus DSM 15831
Subsystem of Lactobacillus sakei subsp. carnosus DSM 15831 (Tjmoutinho/Lactobacillus), a genome-scale metabolic model of Latilactobacillus sakei subsp. carnosus DSM 15831. It holds 4 reactions and 1 gene.
The model file names no subsystems; reactions are grouped by the subsystem or pathway that their identifiers have in BiGG, VMH, KEGG or MetaCyc, so a group may be only a fragment of its pathway.

1. chenodeoxycholoyltaurine amidohydrolase, EC 3.5.1.24, 3.5.1.74
   H2O + Taurochenodeoxycholate <=> Taurine + Chenodiol  (cytosol)
   Genes: 525363_._3_._peg_._1403

2. Taurocholate amidohydrolase, EC 3.5.1.24
   H2O + Taurocholate <=> Taurine + Cholate  (cytosol)
   Genes: 525363_._3_._peg_._1403

3. Glycocholate amidohydrolase, EC 3.5.1.24
   H2O + Glycocholate <=> Glycine + Cholate  (cytosol)
   Genes: 525363_._3_._peg_._1403

4. Glycochenodeoxycholate amidohydrolase, EC 3.5.1.24
   H2O + Glycochenodeoxycholate <=> Glycine + Chenodiol  (cytosol)
   Genes: 525363_._3_._peg_._1403